bin1 (pavan-kumar-s/community_modelling): betaxanthin biosynthesis
Organism: an organism or community that the file does not name
16 reactions and 2 genes.

reaction | equation | compartment | EC | gene rule | PMID
rxn00484_c0: L-Tryptophan decarboxy-lyase | H+ + L-Tryptophan => CO2 + Tryptamine | cytosol | 4.1.1.105 | - | -
rxn00497_c0: L-phenylalanine carboxy-lyase (phenylethylamine-forming) | H+ + L-Phenylalanine => CO2 + Phenethylamine | cytosol | 4.1.1.28, 4.1.1.26, 4.1.1.27 | - | -
rxn00529_c0: L-tyrosine carboxy-lyase (tyramine-forming) | H+ + L-Tyrosine => CO2 + Tyramine | cytosol | 4.1.1.28, 4.1.1.26, 4.1.1.27 | - | -
rxn00596_c0: S-Adenosyl-L-methionine:catechol O-methyltransferase | S-Adenosyl-L-methionine + Catechol <=> H+ + S-Adenosyl-homocysteine + Guaiacol | cytosol | 2.1.1.6 | NODE_1_836914_836270 | -
rxn01838_c0: S-Adenosyl-L-methionine:catechol O-methyltransferase | S-Adenosyl-L-methionine + Arterenol <=> H+ + S-Adenosyl-homocysteine + L-Normetanephrine | cytosol | 2.1.1.6 | NODE_1_836914_836270 | -
rxn02088_c0: S-Adenosyl-L-methionine:catechol O-methyltransferase | S-Adenosyl-L-methionine + L-Adrenaline <=> H+ + S-Adenosyl-homocysteine + L-Metanephrine | cytosol | 2.1.1.6 | NODE_1_836914_836270 | -
rxn02367_c0: S-Adenosyl-L-methionine:catechol O-methyltransferase | S-Adenosyl-L-methionine + Homoprotocatechuate <=> H+ + S-Adenosyl-homocysteine + Homovanillate | cytosol | 2.1.1.6 | NODE_1_836914_836270 | -
rxn02994_c0: S-Adenosyl-L-methionine:catechol O-methyltransferase | S-Adenosyl-L-methionine + Dopamine <=> H+ + S-Adenosyl-homocysteine + 3-Methoxytyramine | cytosol | 2.1.1.6 | NODE_1_836914_836270 | -
rxn03258_c0: S-adenosyl-L-methionine:2-Hydroxyestrone O-methyltransferase | S-Adenosyl-L-methionine + 2-Hydroxyestrone <=> H+ + S-Adenosyl-homocysteine + 2-Methoxyestrone | cytosol | 2.1.1.6 | NODE_1_836914_836270 | -
rxn03260_c0: rxn03260 | S-Adenosyl-L-methionine + 2-OH-Estradiol <=> H+ + S-Adenosyl-homocysteine + 2-Methoxyestradiol-17beta | cytosol | 2.1.1.6 | NODE_1_836914_836270 | -
rxn03334_c0: S-Adenosyl-L-methionine:catechol O-methyltransferase | S-Adenosyl-L-methionine + 3,4-Dihydroxyphenylethyleneglycol <=> H+ + S-Adenosyl-homocysteine + 3-Methoxy-4-hydroxyphenylethyleneglycol | cytosol | 2.1.1.6 | NODE_1_836914_836270 | -
rxn03339_c0: S-Adenosyl-L-methionine:catechol O-methyltransferase | S-Adenosyl-L-methionine + Dihydroxymandelic acid <=> H+ + S-Adenosyl-homocysteine + Vanillylmandelic acid | cytosol | 2.1.1.6 | NODE_1_836914_836270 | -
rxn00866_c0: L-histidine carboxy-lyase (histamine-forming) | H+ + L-Histidine => CO2 + Histamine | cytosol | 4.1.1.22 | NODE_2_327155_328288 | -
rxn01499_c0: 3,4-Dihydroxy-L-phenylalanine carboxy-lyase | H+ + L-Dopa => CO2 + Dopamine | cytosol | 4.1.1.28, 4.1.1.26, 4.1.1.27 | - | -
rxn01948_c0: 5-Hydroxy-L-tryptophan decarboxy-lyase | H+ + 5-Hydroxy-L-tryptophan => CO2 + Serotonin | cytosol | 4.1.1.28, 4.1.1.26, 4.1.1.27 | - | -
rxn03360_c0: 5-Hydroxykynurenamine decarboxy-lyase | H+ + 5-Hydroxykynurenine => CO2 + 5-Hydroxykynurenamine | cytosol | 4.1.1.28, 4.1.1.26, 4.1.1.27 | - | -